One subsystem of EMBL GEMs Edwardsiella anguillarum ET080813, a genome-scale metabolic model of Edwardsiella anguillarum ET080813: 5 reactions and 8 genes.
The model file names no subsystems; reactions are grouped by the subsystem or pathway that their identifiers have in BiGG, VMH, KEGG or MetaCyc, so a group may be only a fragment of its pathway.

- H+ + D-Lactaldehyde + NADH <=> (R)-Propane-1,2-diol + NAD+ in the cytosol. Lacaldehyde reductase (R-propane-1,2-diol forming) (EC 1.1.1.77), encoded by fucO.
- Dihydroxyacetone phosphate => Methylglyoxal + Phosphate in the cytosol. Methylglyoxal synthase (EC 4.2.3.3), encoded by ETEE_RS14665 (can also be spontaneous).
- H+ + Methylglyoxal + NADPH => Acetol + NADP+ in the cytosol. Aldose reductase (methylglyoxal) (EC 1.1.1.-), encoded by ETEE_RS03325 or dkgA.
- Reduced glutathione + Methylglyoxal => (R)-S-Lactoylglutathione in the cytosol. Lactoylglutathione lyase (EC 4.4.1.5), encoded by gloA or ETEE_RS16325.
- H2O + (R)-S-Lactoylglutathione => Reduced glutathione + H+ + D-Lactate in the cytosol. Hydroxyacylglutathione hydrolase (EC 3.1.2.6), encoded by ETEE_RS00610 or gloB.

Subsystem: Methylglyoxal Metabolism